One subsystem of KBase model GCF_000828655.1, a genome-scale metabolic model of Pseudothermotoga caldifontis AZM44c09: 4 reactions and 3 genes.
The model file names no subsystems; reactions are grouped by the subsystem or pathway that their identifiers have in BiGG, VMH, KEGG or MetaCyc, so a group may be only a fragment of its pathway.

reaction | equation | compartment | EC | gene rule | PMID
L-aspartate 1-carboxy-lyase (beta-alanine-forming) | L-Aspartate + H+ => CO2 + beta-Alanine | cytosol | 4.1.1.11, 4.1.1.15 | TSP01S_RS04695 | -
3-aminopropanal:NAD+ oxidoreductase | NADH + 2 H+ + beta-Alanine <=> H2O + NAD + 3-Aminopropanal | cytosol | 1.2.1.-, 1.2.1.19, 1.2.1.3 | TSP01S_RS01835 | -
primary-amine oxidase | NH3 + H2O2 + 3-Aminopropanal => H2O + O2 + 1,3-Propanediamine | cytosol | 1.4.3.21, 1.4.3.22, 1.4.3.6 | - | -
(R)-Pantoate:beta-alanine ligase (AMP-forming) | ATP + beta-Alanine + Pantoate => PPi + AMP + 2 H+ + PAN | cytosol | 6.3.2.1 | TSP01S_RS01950 | -

Genes: TSP01S_RS04695, TSP01S_RS01835, TSP01S_RS01950

Subsystem: beta-Alanine metabolism